Pentose and glucuronate interconversions in Streptococcus suis
Subsystem of 1307.4627 (emmamglass/Bacterial_Pathogens_GENRE_Database), a genome-scale metabolic model of Streptococcus suis. It holds 12 reactions and 13 genes.
The model file names no subsystems; reactions are grouped by the subsystem or pathway that their identifiers have in BiGG, VMH, KEGG or MetaCyc, so a group may be only a fragment of its pathway.
The model names genes by KEGG entries, such as ssk:SSUD12_2032. These are probably homologs, not this organism's own genes.

- 3-keto-L-gulonate-6-phosphate + H+ -> L-Xylulose 5-phosphate + CO2 in the cytosol. 3-dehydro-L-gulonate-6-phosphate carboxy-lyase (EC 4.1.1.85), encoded by ssk:SSUD12_2032.
- L-ribulose-5-phosphate <-> L-Xylulose 5-phosphate in the cytosol. Ribulose Phosphate 3 Epimerase (EC 5.-.-.-, 5.1.3.1, 5.1.3.22), encoded by ssb:SSUBM407_1914.
- Glucuronide + H2O <-> Alcohol + beta-D-Glucuronic acid in the cytosol. beta-D-glucuronoside glucuronosohydrolase (EC 3.2.1.31), encoded by ssui:T15_0791.
- beta-D-Glucuronic acid <-> D-Fructuronate in the cytosol. D-glucuronate aldose-ketose-isomerase (EC 5.3.1.12), encoded by ssui:T15_0794.
- galacturonate <-> D-Tagaturonate in the cytosol. D-Galacturonate aldose-ketose-isomerase (EC 5.3.1.12), encoded by ssui:T15_0794.
- UTP + Glucose-1-phosphate <-> PPi + UDP-glucose in the cytosol. GALU (EC 2.7.7.9), encoded by ssb:SSUBM407_1898.
- L-Lyxulose + ATP <-> L-Xylulose 1-phosphate + ADP + H+ in the cytosol. Atp:L-Xylulose 1-Phosphotransferase (EC 2.7.1.5), encoded by ssq:SSUD9_1205 or ssui:T15_1047.
- L-ribulose-5-phosphate <-> D-Xylulose5-phosphate in the cytosol. L-ribulose-5-phosphate 4-epimerase (EC 5.1.3.4), encoded by ssk:SSUD12_2030.
- Pectin + H2O <-> Methanol + Pectate in the cytosol. Pectin pectylhydrolase (EC 3.1.1.11), encoded by est:DN752_22255.
- D-Mannonate -> H2O + 2-keto-3-deoxygluconate in the cytosol. D-mannonate hydro-lyase (EC 4.2.1.8), encoded by ssui:T15_0795.
- 2-keto-3-deoxygluconate + NAD <-> 2,5-Diketo-3-deoxy-D-gluconate + NADH + H+ in the cytosol. 2-Dehydro-3-deoxy-D-gluconate:NAD+ 5-oxidoreductase (EC 1.1.1.125, 1.1.1.127), encoded by aal:EP13_15050 or shu:SHYC_01030.
- NADP + beta-D-Xylose <-> D-Xylonolactone + NADPH + H+ in the cytosol. D-xylose:NADP+ 1-oxidoreductase (EC 1.1.1.179), encoded by ppy:PPE_00921.

Genes: ssk:SSUD12_2032, ssui:T15_0791, ssui:T15_0794, ssb:SSUBM407_1898, ssq:SSUD9_1205, ssui:T15_1047, aal:EP13_15050, shu:SHYC_01030, ssk:SSUD12_2030, est:DN752_22255, ssui:T15_0795, ssb:SSUBM407_1914, ppy:PPE_00921